Path2Models BMID000000140645: Novobiocin biosynthesis
Organism: Bacillus pumilus (strain SAFR-032)
2 reactions and 4 genes.
The model assigns no subsystems; reactions are grouped by the KEGG pathway of their KEGG reaction, so a group may be only a fragment of its pathway. Arrows are two-way because the pipeline did not curate directions.

1. L-tyrosine:2-oxoglutarate aminotransferase, EC 2.6.1.1, 2.6.1.5, 2.6.1.57, 2.6.1.9
   2-oxoglutarate + L-tyrosine zwitterion <-> 3-(4-hydroxyphenyl)pyruvate + L-glutamate  (intracellular)
   Genes: hisC [BPUM_1993] or MetaCyc_GH6N_2050_MONOMER

2. Prephenate:NAD+ oxidoreductase(decarboxylating), EC 1.3.1.12, 1.3.1.43, 1.3.1.52
   prephenate + NAD(+) <-> NADH(2-) + CO(2) + 3-(4-hydroxyphenyl)pyruvate  (intracellular)
   Genes: BPUM_RS09995 [BPUM_1992] or MetaCyc_GH6N_2049_MONOMER